SRR9222105.asm1 (Gibbons-Lab/2021_microbiome_course_data): Amino Acid Metabolism
Organism: an organism or community that the file does not name
53 reactions and 23 genes.
The model file names no subsystems; reactions are grouped by the subsystem or pathway that their identifiers have in BiGG, VMH, KEGG or MetaCyc, so a group may be only a fragment of its pathway.

1. 2-Acetolactate methylmutase (2ACLMM)
   (S)-2-Acetolactate -> 2-Oxo-3-hydroxyisovalerate  (cytosol)
   Genes: k141_30_411

2. (R)-2,3-Dihydroxy-3-methylbutanoate:NADP+ oxidoreductase (KARA4)
   (R)-2,3-Dihydroxy-3-methylbutanoate + NADP+ <-> 2-Oxo-3-hydroxyisovalerate + H+ + NADPH  (cytosol)
   Genes: k141_30_411

3. Acetolactate synthase (ACLS_b), EC 2.2.1.6
   (S)-2-Acetolactate + Thiamine diphosphate <-> Hydroxy ethyl Thiamin diphosphate + Pyruvate  (cytosol)
   Genes: k141_30_413

4. O3-Acetyl-L-serine acetate-lyase (adding hydrogen sulfide) (ACSERHS)
   O-Acetyl-L-serine + Reduced thioredoxin + Thiosulfate -> Acetate + L-Cysteine + Sulfite + Oxidized thioredoxin + H+  (cytosol)
   Genes: k141_5_45

5. Aspartate transaminase (ASPTA4)
   2-Oxoglutarate + L-Cysteine -> L-Glutamate + Mercaptopyruvate  (cytosol)
   Genes: k141_49_106

6. Aminopeptidase (AMPEP5)
   Ala L glu L + H2O <-> L-Alanine + L-Glutamate  (cytosol)
   Genes: k141_61_79

7. Aminopeptidase (AMPEP12)
   Ala-Gln + H2O <-> L-Alanine + L-Glutamine  (cytosol)
   Genes: k141_61_79

8. Aminopeptidase (AMPEP13)
   Ala L asp L + H2O <-> L-Alanine + L-Aspartate  (cytosol)
   Genes: k141_61_79

9. Aminopeptidase (AMPEP14)
   H2O + H+ + Met L ala L C8H16N2O3S <-> L-Alanine + L-Methionine  (cytosol)
   Genes: k141_61_79

10. Aminopeptidase (AMPEP2)
   Ala-L-Thr-L + H2O <-> L-Alanine + L-Threonine  (cytosol)
   Genes: k141_61_79

11. Aminopeptidase (AMPEP4)
   L-alanylglycine + H2O <-> L-Alanine + Glycine  (cytosol)
   Genes: k141_61_79

12. Aminopeptidase (AMPEP6)
   Ala-Leu + H2O <-> L-Alanine + L-Leucine  (cytosol)
   Genes: k141_61_79

13. Aminopeptidase (AMPEP7)
   Ala-His + H2O <-> L-Alanine + L-Histidine  (cytosol)
   Genes: k141_61_79

14. Gly-Leu aminopeptidase (GLYLEUAP)
   Gly-Leu + H2O <-> Glycine + L-Leucine + H+  (cytosol)
   Genes: k141_61_79

15. Aminopeptidase (AMPEP1)
   Gly asn L + H2O <-> L-Asparagine + Glycine  (cytosol)
   Genes: k141_61_79

16. Aminopeptidase (AMPEP10)
   Gly asp L + H2O <-> L-Aspartate + Glycine  (cytosol)
   Genes: k141_61_79

17. Argininosuccinate synthase, reversible (ARGSS2)
   L-Aspartate + ATP + L-Citrulline -> AMP + N(omega)-(L-Arginino)succinate + Diphosphate + H+  (cytosol)
   Genes: k141_10_16

18. L-Aspartate 2-oxoglutarate aminotransferase (LASP2OA)
   L-Arogenate + Oxaloacetate <-> L-Aspartate + Prephenate + H+  (cytosol)
   Genes: k141_37_102

19. Aminopeptidase (AMPEP3)
   Gly-Gln + H2O <-> L-Glutamine + Glycine  (cytosol)
   Genes: k141_61_79

20. Carbamoyl-phosphate synthase (glutamine-hydrolysing) (CBPS_1)
   2 ATP + L-Glutamine + H2O + Bicarbonate -> 2 ADP + Carbamoyl phosphate + L-Glutamate + 2 H+ + Phosphate  (cytosol)
   Genes: k141_30_443 and k141_30_444

21. Ornithine carbamoyltransferase (OCBT_2)
   Carbamoyl phosphate + Ornithine <-> L-Citrulline + H+ + Phosphate  (cytosol)
   Genes: k141_10_10

22. Aminopeptidase (AMPEP8)
   Gly glu L + H2O <-> L-Glutamate + Glycine  (cytosol)
   Genes: k141_61_79

23. Ornithine transacetylase (ORNTAC), EC 2.3.1.35
   N2-Acetyl-L-ornithine + L-Glutamate <-> N-Acetyl-L-glutamate + Ornithine  (cytosol)
   Genes: k141_10_13
   Rhea 15349, 15350; KEGG R02282; MetaNetX MNXR102221

24. Aminopeptidase (AMPEP9)
   Gly-Met + H2O <-> Glycine + L-Methionine  (cytosol)
   Genes: k141_61_79

25. Gly-Cys aminopeptidase (GLYCYSAP)
   Gly-Cys + H2O <-> L-Cysteine + Glycine + H+  (cytosol)
   Genes: k141_61_79

26. Gly-Phe aminopeptidase (GLYPHEAP)
   Gly-Phe + H2O <-> Glycine + L-Phenylalanine + H+  (cytosol)
   Genes: k141_61_79

27. Gly-Try aminopeptidase (GLYTYRAP)
   Gly-Tyr + H2O <-> Glycine + L-Tyrosine + H+  (cytosol)
   Genes: k141_61_79

28. Phospho-threonine phosphatase (PTHRP)
   H2O + L-Threonine O-3-phosphate <-> Phosphate + L-Threonine  (cytosol)
   Genes: k141_15_78

29. Aminopeptidase (AMPEP11)
   Gly pro L C7H12N2O3 + H2O -> Glycine + H+ + L-Proline  (cytosol)
   Genes: k141_61_79

30. Aminopeptidase (AMPEP15)
   H2O + Proline-histidine-glutamine tripeptide -> L-Glutamate + L-Histidine + L-Proline  (cytosol)
   Genes: k141_61_79

31. Aminopeptidase (AMPEP16)
   H2O + Lysine-glutamine-glycine tripeptide -> L-Glutamate + Glycine + L-Lysine  (cytosol)
   Genes: k141_61_79

32. Aminopeptidase (AMPEP17)
   Glycine-glycine-glutamine tripeptide + H2O -> L-Glutamine + 2 Glycine  (cytosol)
   Genes: k141_61_79

33. Aminopeptidase (AMPEP18)
   H2O + Serine-glutamine-glycine tripeptide -> L-Glutamate + Glycine + L-Serine  (cytosol)
   Genes: k141_61_79

34. Aspartate-semialdehyde dehydrogenase (ASAD_1)
   4-Phospho-L-aspartate + NADPH + H+ <-> L-Aspartate 4-semialdehyde + NADP+ + Phosphate  (cytosol)
   Genes: k141_4_114

35. Chorismate synthase (CHORS_1)
   5-O-(1-Carboxyvinyl)-3-phosphoshikimate -> Chorismate + Phosphate  (cytosol)
   Genes: k141_49_14

36. Cystathionine gamma-lyase (CYSGL)
   O-Acetyl-L-serine + L-Homocysteine -> Acetate + L-Cystathionine + H+  (cytosol)
   Genes: k141_4_40

37. 3-deoxy-D-arabino-heptulosonate 7-phosphate synthetase (DDPA_1)
   D-Erythrose 4-phosphate + H2O + Phosphoenolpyruvate -> 2-Dehydro-3-deoxy-D-arabino-heptonate 7-phosphate + Phosphate  (cytosol)
   Genes: k141_30_77

38. 3-dehydroquinate synthase (DHQS_2)
   2-Dehydro-3-deoxy-D-arabino-heptonate 7-phosphate -> 3-Dehydroquinate + Phosphate  (cytosol)
   Genes: k141_49_15

39. Homoserine kinase (HSK_2)
   ATP + L-Homoserine -> ADP + O-Phospho-L-homoserine + H+  (cytosol)
   Genes: k141_4_118

40. 3-isopropylmalate dehydrogenase (IPMD_1)
   3-Carboxy-2-hydroxy-4-methylpentanoate + NAD+ -> (2S)-2-isopropyl-3-oxosuccinate + H+ + NADH  (cytosol)
   Genes: k141_15_15

41. (2S)-2-isopropyl-3-oxosuccinate decarboxylation (spontaneous) (IPMD2)
   (2S)-2-isopropyl-3-oxosuccinate + H+ -> 4-Methyl-2-oxopentanoate + CO2  (cytosol)

42. L-Histidinol NAD oxidoreductase (LHISO)
   L-Histidinol + NAD+ -> H+ + L-Histidinal + NADH  (cytosol)
   Genes: k141_37_101

43. L-Histidinal NAD oxidoreductase (LHIST)
   H2O + L-Histidinal + NAD+ -> 2 H+ + L-Histidine + NADH  (cytosol)
   Genes: k141_37_101

44. Phosphoribosyl-ATP pyrophosphatase (PRATPP_1)
   H2O + 1-(5-Phosphoribosyl)-ATP -> Diphosphate + 1-(5-Phosphoribosyl)-AMP + H+  (cytosol)
   Genes: k141_37_107

45. 2 oxobutanoyl coa phosphotransacetylation (PTAILE)
   2-Methylbutanoyl-CoA + Phosphate -> 2 methylbutanoyl p + CoA  (cytosol)
   Genes: k141_54_8

46. 2 methylbutanoyl p acyl kinase (ACKILE)
   2 methylbutanoyl p + ADP -> 2 methyl butanoic acid + ATP  (cytosol)
   Genes: k141_58_5

47. 2 methylbutanoic acid transport H symport (2MBAt6)
   2 methyl butanoic acid [cytosol] + H+ [cytosol] <-> 2 methyl butanoic acid [extracellular space] + H+ [extracellular space]

48. Isovaleryl coa phosphotransacetylation (PTALEU)
   Isovaleryl-CoA + Phosphate -> CoA + Isovaleryl phosphate  (cytosol)
   Genes: k141_54_8

49. Isovaleryl p acyl kinase (ACKLEU)
   ADP + Isovaleryl phosphate -> 3 methylbutanoic acid + ATP  (cytosol)
   Genes: k141_58_5

50. Isobutyryl phosphotransacetylase (PTAVAL)
   Isobutyryl-CoA + Phosphate -> CoA + Isobutyryl phosphate  (cytosol)
   Genes: k141_54_8

51. Isobutyryl p acyl kinase (ACKVAL)
   ADP + Isobutyryl phosphate -> 2 methylpropanoic acid + ATP  (cytosol)
   Genes: k141_58_5

52. 2 methylpropanoic acid transport H symport (2MPAt6)
   2 methylpropanoic acid [cytosol] + H+ [cytosol] <-> 2 methylpropanoic acid [extracellular space] + H+ [extracellular space]

53. Phenylpyruvate oxidation chemical (PHPYROX)
   O2 + Phenylpyruvate -> Benzaldehyde + H+ + Oxalate  (cytosol)

Genes: k141_30_411, k141_58_5, k141_30_413, k141_5_45, k141_61_79, k141_10_16, k141_4_114, k141_49_106, k141_30_443, k141_30_444, k141_49_14, k141_4_40, k141_30_77, k141_49_15, k141_4_118, k141_15_15, k141_37_102, k141_37_101, k141_10_10, k141_10_13, k141_37_107, k141_54_8, k141_15_78